One subsystem of EMBL GEMs Campylobacter fetus subsp testudinum 03 427, a genome-scale metabolic model of Campylobacter fetus subsp testudinum 03 427: 36 reactions and 19 genes.
The model file names no subsystems; reactions are grouped by the subsystem or pathway that their identifiers have in BiGG, VMH, KEGG or MetaCyc, so a group may be only a fragment of its pathway.

- Acetaldehyde [extracellular space] ⇌ Acetaldehyde [cytosol]. Acetaldehyde reversible transport, spontaneous (no gene).
- N-Acetylneuraminate [extracellular space] + H+ [extracellular space] → N-Acetylneuraminate [cytosol] + H+ [cytosol]. N-acetylneuraminate proton symport, encoded by WP_023384029.1.
- L-Alanine [extracellular space] + H+ [extracellular space] ⇌ L-Alanine [cytosol] + H+ [cytosol]. L alanine reversible transport via proton symport, encoded by WP_023385007.1.
- L-Aspartate [extracellular space] + 2 H+ [extracellular space] → L-Aspartate [cytosol] + 2 H+ [cytosol]. Aspartate transport via proton symport (2 H), encoded by WP_023384500.1.
- L-Aspartate [extracellular space] + 3 H+ [extracellular space] → L-Aspartate [cytosol] + 3 H+ [cytosol]. L-asparate transport via proton symport (3 H), encoded by WP_023384128.1.
- Benzoate [extracellular space] ⇌ Benzoate [cytosol]. Benzoate transport (diffusion), spontaneous (no gene).
- CO2 [extracellular space] ⇌ CO2 [cytosol]. CO2 transporter via diffusion, spontaneous (no gene).
- L-Fucose [extracellular space] + H+ [extracellular space] ⇌ L-Fucose [cytosol] + H+ [cytosol]. L-fucose transport via proton symport, encoded by WP_023385304.1.
- Fumarate [extracellular space] + 2 H+ [extracellular space] → Fumarate [cytosol] + 2 H+ [cytosol]. Fumarate transport via proton symport (2 H), encoded by WP_023384500.1.
- Fumarate [extracellular space] + 3 H+ [extracellular space] → Fumarate [cytosol] + 3 H+ [cytosol]. Fumarate transport via proton symport (3 H), encoded by WP_023384128.1.
- D-Glyceraldehyde [extracellular space] ⇌ D-Glyceraldehyde [cytosol]. Glyceraldehyde facilitated diffusion, no gene assigned.
- Guanine [extracellular space] + H+ [extracellular space] → Guanine [cytosol] + H+ [cytosol]. Guanine reversible transport via proton symport, encoded by WP_023384711.1.
- H2O [extracellular space] ⇌ H2O [cytosol]. H2O transport via diffusion, spontaneous (no gene).
- Hydrogen sulfide [extracellular space] ⇌ Hydrogen sulfide [cytosol]. H2St, spontaneous (no gene).
- H+ [extracellular space] + Hypoxanthine [extracellular space] → H+ [cytosol] + Hypoxanthine [cytosol]. Hypoxanthine reversible transport via proton symport, encoded by WP_023384711.1.
- H+ [extracellular space] + Potassium [extracellular space] → H+ [cytosol] + Potassium [cytosol]. Potassium reversible transport  via proton symport, encoded by WP_023384918.1 or WP_023386078.1.
- H+ [extracellular space] + L-Lactate [extracellular space] ⇌ H+ [cytosol] + L-Lactate [cytosol]. L lactate reversible transport via proton symport, encoded by WP_023384131.1.
- H+ [extracellular space] + L-Lysine [extracellular space] → H+ [cytosol] + L-Lysine [cytosol]. L lysine reversible transport via proton symport, encoded by WP_023386326.1.
- 2 H+ [extracellular space] + L-Malate [extracellular space] → 2 H+ [cytosol] + L-Malate [cytosol]. Malate transport via proton symport (2 H), encoded by WP_023384500.1.
- 2-Oxoglutarate [cytosol] + L-Malate [extracellular space] ⇌ L-Malate [cytosol] + 2-Oxoglutarate [extracellular space]. Alpha ketoglutaratemalate transporter, encoded by WP_023385002.1.
- 2-Oxoglutarate [extracellular space] + H+ [extracellular space] ⇌ 2-Oxoglutarate [cytosol] + H+ [cytosol]. 2 oxoglutarate reversible transport via symport, encoded by WP_023385002.1.
- 3 H+ [extracellular space] + L-Malate [extracellular space] → 3 H+ [cytosol] + L-Malate [cytosol]. Malate transport via proton symport (3 H), encoded by WP_023384128.1.
- Sodium [cytosol] + H+ [extracellular space] → H+ [cytosol] + Sodium [extracellular space]. Sodium proton antiporter  HNA is 11, encoded by WP_023384919.1 or WP_039363128.1.
- 2 Sodium [cytosol] + 3 H+ [extracellular space] → 3 H+ [cytosol] + 2 Sodium [extracellular space]. Sodium proton antiporter (H:NA is 1.5), encoded by WP_023386227.1.
- Ammonium [extracellular space] ⇌ Ammonium [cytosol]. Ammonia reversible transport, spontaneous (no gene).
- H2O [cytosol] + NMN [extracellular space] → H+ [cytosol] + Nicotinamide [cytosol] + Alpha-D-Ribose 5-phosphate [cytosol]. NMN transport via NMN glycohydrolase (EC 3.2.2.14), no gene assigned.
- O2 [extracellular space] ⇌ O2 [cytosol]. O2 transport  diffusion, spontaneous (no gene).
- H+ [extracellular space] + L-Proline [extracellular space] ⇌ H+ [cytosol] + L-Proline [cytosol]. L proline reversible transport via proton symport, encoded by WP_023384029.1.
- Sodium [extracellular space] + L-Proline [extracellular space] → Sodium [cytosol] + L-Proline [cytosol]. Na+/Proline-L symporter, encoded by WP_023385542.1 or WP_023385555.1.
- Sodium [extracellular space] + L-Serine [extracellular space] → Sodium [cytosol] + L-Serine [cytosol]. L-serine via sodium symport, encoded by WP_023384856.1.
- Spermidine [cytosol] + H+ [extracellular space] → H+ [cytosol] + Spermidine [extracellular space]. Spermidine transport out via proton antiport, encoded by WP_023384179.1.
- 2 H+ [extracellular space] + Succinate [extracellular space] → 2 H+ [cytosol] + Succinate [cytosol]. Succinate transport via proton symport (2 H), encoded by WP_023384500.1.
- H+ [extracellular space] + Succinate [extracellular space] ⇌ H+ [cytosol] + Succinate [cytosol]. Succinate transport via proton symport, encoded by WP_023384500.1 or WP_023385002.1 or WP_023386082.1.
- 3 H+ [extracellular space] + Succinate [extracellular space] → 3 H+ [cytosol] + Succinate [cytosol]. Succintate transport via proton symport (3 H), encoded by WP_023384128.1.
- Sodium [extracellular space] + L-Threonine [extracellular space] → Sodium [cytosol] + L-Threonine [cytosol]. L-threonine  via sodium symport, encoded by WP_023384856.1.
- Uracil [extracellular space] ⇌ Uracil [cytosol]. Uracil transport via facilated diffusion, no gene assigned.

Genes: WP_023384029.1, WP_023385002.1, WP_023385007.1, WP_023384500.1, WP_023384128.1, WP_023385304.1, WP_023384711.1, WP_023384918.1, WP_023386078.1, WP_023384131.1, WP_023386326.1, WP_023384919.1, WP_039363128.1, WP_023386227.1, WP_023385542.1, WP_023385555.1, WP_023384856.1, WP_023384179.1, WP_023386082.1

Subsystem: Transport, extracellular